A_muciniphila_BAA835 (cumbof/muODE): L-tyrosine degradation II
Organism: an organism or community that the file does not name
12 reactions and 3 genes.

1. methionine aminotransferase (rxn11208_c0), EC 2.6.1.1, 2.6.1.57, 2.6.1.5, 2.6.1.27
   L-Tyrosine + 4-methylthio 2-oxobutyrate <=> L-Methionine + p-hydroxyphenylpyruvate  (cytosol)
   Genes: NC_010655_1_1592 or NC_010655_1_1781 or NC_010655_1_2148

2. 2-keto-4-methylthiobutyrate transamination (rxn05108_c0), EC 2.6.1.1, 2.6.1.57, 2.6.1.27
   L-Glutamate + 4-methylthio 2-oxobutyrate <=> L-Methionine + 2-Oxoglutarate  (cytosol)
   Genes: NC_010655_1_1592 or NC_010655_1_1781 or NC_010655_1_2148

3. L-Aspartate:2-oxoglutarate aminotransferase (rxn00260_c0), EC 2.6.1.1, 2.6.1.57, 2.6.1.27
   2-Oxoglutarate + L-Aspartate <=> Oxaloacetate + L-Glutamate  (cytosol)
   Genes: NC_010655_1_1592 or NC_010655_1_1781 or NC_010655_1_2148

4. L-Tryptophan:2-oxoglutarate aminotransferase (rxn00483_c0), EC 2.6.1.1, 2.6.1.57, 2.6.1.27
   2-Oxoglutarate + L-Tryptophan <=> L-Glutamate + Indolepyruvate  (cytosol)
   Genes: NC_010655_1_1592 or NC_010655_1_1781 or NC_010655_1_2148

5. L-Phenylalanine:2-oxoglutarate aminotransferase (rxn00493_c0), EC 2.6.1.1, 2.6.1.57, 2.6.1.27
   2-Oxoglutarate + L-Phenylalanine <=> L-Glutamate + Phenylpyruvate  (cytosol)
   Genes: NC_010655_1_1592 or NC_010655_1_1781 or NC_010655_1_2148

6. L-Tyrosine:2-oxoglutarate aminotransferase (rxn00527_c0), EC 2.6.1.1, 2.6.1.57, 2.6.1.27
   2-Oxoglutarate + L-Tyrosine <=> L-Glutamate + p-hydroxyphenylpyruvate  (cytosol)
   Genes: NC_010655_1_1592 or NC_010655_1_1781 or NC_010655_1_2148

7. L-Cysteine:2-oxoglutarate aminotransferase (rxn00647_c0), EC 2.6.1.1, 2.6.1.57, 2.6.1.27
   2-Oxoglutarate + L-Cysteine <=> L-Glutamate + Mercaptopyruvate  (cytosol)
   Genes: NC_010655_1_1592 or NC_010655_1_1781 or NC_010655_1_2148

8. L-Cysteate:2-oxoglutarate aminotransferase (rxn01757_c0), EC 2.6.1.1, 2.6.1.57, 2.6.1.27
   2-Oxoglutarate + L-Cysteate <=> L-Glutamate + 3-Sulfopyruvate  (cytosol)
   Genes: NC_010655_1_1592 or NC_010655_1_1781 or NC_010655_1_2148

9. 3-Sulfino-L-alanine:2-oxoglutarate aminotransferase (rxn01906_c0), EC 2.6.1.1, 2.6.1.57, 2.6.1.27
   2-Oxoglutarate + 3-Sulfinoalanine <=> L-Glutamate + 3-Sulfinopyruvate  (cytosol)
   Genes: NC_010655_1_1592 or NC_010655_1_1781 or NC_010655_1_2148

10. 5-Hydroxy-L-tryptophan:2-oxoglutarate aminotransferase (rxn01947_c0), EC 2.6.1.1, 2.6.1.57, 2.6.1.27
   2-Oxoglutarate + 5-Hydroxy-L-tryptophan <=> L-Glutamate + 5-Hydroxyindolepyruvate  (cytosol)
   Genes: NC_010655_1_1592 or NC_010655_1_1781 or NC_010655_1_2148

11. L-erythro-4-Hydroxyglutamate:2-oxoglutarate aminotransferase (rxn15507_c0), EC 2.6.1.1, 2.6.1.57, 2.6.1.27
   2-Oxoglutarate + (2S,4R)-2-amino-4-hydroxypentanedioate <=> L-Glutamate + (2R)-2-hydroxy-4-oxopentanedioate  (cytosol)
   Genes: NC_010655_1_1592 or NC_010655_1_1781 or NC_010655_1_2148

12. L-arogenate:2-oxoglutarate aminotransferase (rxn01270_c0), EC 2.6.1.1, 2.6.1.57, 2.6.1.27
   Oxaloacetate + Pretyrosine <=> L-Aspartate + Prephenate  (cytosol)
   Genes: NC_010655_1_1592 or NC_010655_1_1781 or NC_010655_1_2148